1896969.0 (lanl/friendlyNets): Nicotinate and nicotinamide metabolism
Organism: Alistipes sp. 56_sp_Nov_56_25
14 reactions and 12 genes.
The model file names no subsystems; reactions are grouped by the subsystem or pathway that their identifiers have in BiGG, VMH, KEGG or MetaCyc, so a group may be only a fragment of its pathway.

1. Nicotinamide ribonucleotide phosphohydrolase, EC 3.1.3.5
   Nicotinamide ribonucleotide + H2O → N-Ribosylnicotinamide + Phosphate  (cytosol)
   Genes: OKY86510.1 or OKY87638.1

2. N-Ribosylnicotinamide:orthophosphate ribosyltransferase, EC 2.4.2.1
   Phosphate + N-Ribosylnicotinamide ⇌ Nicotinamide + H+ + Ribose 1-phosphate  (cytosol)
   Genes: OKY84011.1 or OKY87305.1

3. Nicotinate D-ribonucleoside:orthophosphate ribosyltransferase, EC 2.4.2.1
   Phosphate + Nicotinate D-ribonucleoside ⇌ Niacin + H+ + Ribose 1-phosphate  (cytosol)
   Genes: OKY84011.1 or OKY87305.1

4. Nicotinate D-ribonucleotide:diphosphate phosphoribosyltransferase, EC 2.4.2.11
   PRPP + Niacin → PPi + Nicotinate ribonucleotide  (cytosol)

5. Nicotinate D-ribonucleotide phosphohydrolase, EC 3.1.3.5
   Nicotinate ribonucleotide + H2O → Nicotinate D-ribonucleoside + Phosphate  (cytosol)
   Genes: OKY86510.1 or OKY87638.1

6. nicotinate D-ribonucleoside ribohydrolase
   H2O + Nicotinate D-ribonucleoside → H+ + D-Ribose + Niacin  (cytosol)

7. Nicotinamide-D-ribonucleotide amidohydrolase, EC 3.5.1.42
   H2O + Nicotinamide ribonucleotide ⇌ NH3 + Nicotinate ribonucleotide  (cytosol)
   Genes: OKY87553.1

8. ATP:nicotinamide-nucleotide adenylyltransferase, EC 2.7.7.1, 2.7.7.18
   ATP + Nicotinate ribonucleotide ⇌ Deamido-NAD + PPi  (cytosol)
   Genes: OKY83149.1

9. deamido-NAD+:ammonia ligase (AMP-forming), EC 6.3.1.5, 6.3.5.1
   ATP + NH3 + Deamido-NAD → NAD + PPi + AMP + 2 H+  (cytosol)
   Genes: OKY85932.1 or OKY88166.1

10. ATP:nicotinamide-nucleotide adenylyltransferase, EC 2.7.7.1, 2.7.7.18
   ATP + Nicotinamide ribonucleotide → NAD + PPi  (cytosol)
   Genes: OKY83149.1

11. ATP:NAD+ 2'-phosphotransferase, EC 2.7.1.23
   ATP + NAD → NADP + ADP + H+  (cytosol)
   Genes: OKY86865.1

12. L-aspartate:oxygen oxidoreductase, EC 1.4.3.16
   O2 + L-Aspartate → H2O2 + H+ + Iminoaspartate  (cytosol)
   Genes: OKY82992.1

13. glycerone phosphate:iminosuccinate alkyltransferase (cyclizing), EC 2.5.1.72
   Glycerone-phosphate + Iminoaspartate → Quinolinate + 2 H2O + Phosphate  (cytosol)
   Genes: OKY83701.1

14. Nicotinate-nucleotide:pyrophosphate phosphoribosyltransferase (carboxylating), EC 2.4.2.19
   H+ + PRPP + Quinolinate → CO2 + PPi + Nicotinate ribonucleotide  (cytosol)
   Genes: OKY88156.1

Genes: OKY83701.1, OKY86510.1, OKY87638.1, OKY87553.1, OKY88156.1, OKY83149.1, OKY84011.1, OKY87305.1, OKY86865.1, OKY82992.1, OKY85932.1, OKY88166.1